EColiCore2 (ECC2) (SystemsBioinformatics/ecmtool): Pentose phosphate pathway
Organism: an organism or community that the file does not name
10 reactions.
The model file names no subsystems; reactions are grouped by the subsystem or pathway that their identifiers have in BiGG, VMH, KEGG or MetaCyc, so a group may be only a fragment of its pathway.

1. Glucose 6-phosphate dehydrogenase (G6PDH2r), EC 1.1.1.363, 1.1.1.49
   D-Glucose6-phosphate + Nicotinamideadeninedinucleotidephosphate <=> 6-phospho-D-glucono-1,5-lactone + H+ + Nicotinamideadeninedinucleotidephosphate-reduced  (cytosol)

2. 6-phosphogluconolactonase (PGL), EC 3.1.1.31
   6-phospho-D-glucono-1,5-lactone + H2O => 6-Phospho-D-gluconate + H+  (cytosol)

3. 6-phosphogluconate dehydratase (EDD), EC 4.2.1.12
   6-Phospho-D-gluconate => 2-Dehydro-3-deoxy-D-gluconate6-phosphate + H2O  (cytosol)

4. 2-dehydro-3-deoxy-phosphogluconate aldolase (EDA), EC 4.1.2.14, 4.1.2.55
   2-Dehydro-3-deoxy-D-gluconate6-phosphate => Glyceraldehyde3-phosphate + Pyruvate  (cytosol)

5. Transaldolase (TALA), EC 2.2.1.2
   Glyceraldehyde3-phosphate + Sedoheptulose7-phosphate <=> D-Erythrose4-phosphate + D-Fructose6-phosphate  (cytosol)

6. Transketolase (TKT2), EC 2.2.1.1
   D-Erythrose4-phosphate + D-Xylulose5-phosphate <=> D-Fructose6-phosphate + Glyceraldehyde3-phosphate  (cytosol)

7. Transketolase (TKT1), EC 2.2.1.1
   alpha-D-Ribose5-phosphate + D-Xylulose5-phosphate <=> Glyceraldehyde3-phosphate + Sedoheptulose7-phosphate  (cytosol)

8. Phosphogluconate dehydrogenase (GND), EC 1.1.1.351, 1.1.1.44
   6-Phospho-D-gluconate + Nicotinamideadeninedinucleotidephosphate => CO2 + Nicotinamideadeninedinucleotidephosphate-reduced + D-Ribulose5-phosphate  (cytosol)

9. Ribulose 5-phosphate 3-epimerase (RPE), EC 5.1.3.1
   D-Ribulose5-phosphate <=> D-Xylulose5-phosphate  (cytosol)

10. Ribose-5-phosphate isomerase (RPI), EC 5.3.1.6
   alpha-D-Ribose5-phosphate <=> D-Ribulose5-phosphate  (cytosol)